One subsystem of SRR9205586.asm1 (Gibbons-Lab/2021_microbiome_course_data), a genome-scale metabolic model of an organism or community that the file does not name: 29 reactions and 20 genes.
The model file names no subsystems; reactions are grouped by the subsystem or pathway that their identifiers have in BiGG, VMH, KEGG or MetaCyc, so a group may be only a fragment of its pathway.

1. Acetylornithine deacetylase, EC 3.5.1.14, 3.5.1.16
   N2-Acetyl-L-ornithine + H2O → Acetate + Ornithine  (cytosol)
   Genes: k141_62_247

2. Ornithine carbamoyltransferase, EC 2.1.3.3
   Carbamoyl phosphate + Ornithine ⇌ L-Citrulline + H+ + Phosphate  (cytosol)
   Genes: k141_62_62

3. Argininosuccinate synthase, EC 6.3.4.5
   L-Aspartate + ATP + L-Citrulline → AMP + N(omega)-(L-Arginino)succinate + H+ + Diphosphate  (cytosol)
   Genes: k141_62_10 or k141_62_44

4. Argininosuccinate lyase, EC 4.3.2.1
   N(omega)-(L-Arginino)succinate ⇌ L-Arginine + Fumarate  (cytosol)
   Genes: k141_62_44

5. Arginine decarboxylase, EC 4.1.1.19
   L-Arginine + H+ → Agmatine + CO2  (cytosol)
   Genes: k141_62_365

6. L Arginine pyruvate transaminase, EC 2.6.1.84
   L-Arginine + Pyruvate ⇌ 2-Oxoarginine + L-Alanine  (cytosol)
   Genes: k141_51_6

7. Ornithine transaminase, EC 2.6.1.13
   2-Oxoglutarate + Ornithine ⇌ L-Glutamate 5-semialdehyde + L-Glutamate  (cytosol)
   Genes: k141_62_12

8. L-glutamate 5-semialdehyde dehydratase (spontaneous)
   L-Glutamate 5-semialdehyde → 1-Pyrroline-5-carboxylate + H2O + H+  (cytosol)
   Genes: none (spontaneous)

9. Pyrroline-5-carboxylate reductase, EC 1.5.1.2
   1-Pyrroline-5-carboxylate + 2 H+ + NADPH → NADP+ + L-Proline  (cytosol)
   Genes: k141_88_49

10. Pyrroline-5-carboxylate reductase(nadh), EC 1.5.1.2, 1.5.99.8
   1-Pyrroline-5-carboxylate + 2 H+ + NADH → NAD+ + L-Proline  (cytosol)
   Genes: k141_62_13 or k141_88_49

11. N-acetylglutamate synthase, EC 2.3.1.1
   Acetyl-CoA + L-Glutamate → N-Acetyl-L-glutamate + CoA + H+  (cytosol)
   Genes: k141_45_152

12. Acetylglutamate kinase, EC 2.7.2.8
   N-Acetyl-L-glutamate + ATP → N-Acetyl-L-glutamyl 5-phosphate + ADP  (cytosol)
   Genes: k141_62_364

13. N-acetyl-g-glutamyl-phosphate reductase, EC 1.2.1.38
   N-Acetyl-L-glutamate 5-semialdehyde + NADP+ + Phosphate ⇌ N-Acetyl-L-glutamyl 5-phosphate + H+ + NADPH  (cytosol)
   Genes: k141_62_11

14. Acetylornithine transaminase, EC 2.6.1.11
   N2-Acetyl-L-ornithine + 2-Oxoglutarate ⇌ N-Acetyl-L-glutamate 5-semialdehyde + L-Glutamate  (cytosol)
   Genes: k141_62_12

15. N-acetylornithine deacetylase
   N-Acetyl-L-glutamate 5-semialdehyde + H2O → Acetate + L-Glutamate 5-semialdehyde  (cytosol)
   Genes: k141_62_247

16. Glutamate 5-kinase, EC 2.7.2.11
   ATP + L-Glutamate → ADP + L-Glutamate 5-phosphate  (cytosol)
   Genes: k141_62_58 or k141_62_61

17. Glutamate-5-semialdehyde dehydrogenase, EC 1.2.1.41
   L-Glutamate 5-phosphate + H+ + NADPH → L-Glutamate 5-semialdehyde + NADP+ + Phosphate  (cytosol)
   Genes: k141_62_61

18. Glutamate 5 semialdehyde dehydrogenase, EC 1.2.1.41
   L-Glutamate 5-phosphate + H+ + NADH → L-Glutamate 5-semialdehyde + NAD+ + Phosphate  (cytosol)
   Genes: k141_62_61

19. Aminopeptidase (pro-gly)
   H2O + L-Prolinylglycine → Glycine + L-Proline  (cytosol)
   Genes: k141_106_118 or k141_30_113

20. Arginine decarboxylase, EC 4.1.1.19
   L-Arginine + H+ → Agmatine + CO2  (periplasm)
   Genes: k141_62_365

21. Carbamoyl-phosphate synthase (glutamine-hydrolysing), EC 6.3.5.5
   2 ATP + L-Glutamine + H2O + Bicarbonate → 2 ADP + Carbamoyl phosphate + L-Glutamate + 2 H+ + Phosphate  (cytosol)
   Genes: k141_66_113 or k141_66_114 or (k141_30_286 and k141_66_113) or (k141_66_113 and k141_66_114)

22. 5-methylthioribose kinase, EC 2.7.1.100
   5-Methylthio-D-ribose + ATP → 5-Methylthio-5-deoxy-D-ribose 1-phosphate + ADP + H+  (cytosol)

23. 5-methylthioribose-1-phosphate isomerase, EC 5.3.1.23
   5-Methylthio-5-deoxy-D-ribose 1-phosphate ⇌ 5-Methylthio-5-deoxy-D-ribulose 1-phosphate  (cytosol)

24. 5-Methylthio-5-deoxy-D-ribulose 1-phosphate dehydratase, EC 4.2.1.109
   5-Methylthio-5-deoxy-D-ribulose 1-phosphate → 2,3-diketo-5-methylthio-1-phosphopentane + H2O  (cytosol)

25. L erythro 4 Hydroxyglutamate2 oxoglutarate aminotransferase, EC 2.6.1.23
   2-Oxoglutarate + L erythro 4 Hydroxyglutamate → 4 Hydroxy 2 oxoglutarate + L-Glutamate  (cytosol)
   Genes: k141_45_155 or k141_51_6

26. Trans-4-Hydroxy-L-proline:NAD+ 5-oxidoreductase Arginine and proline metabolism EC:1.5.1.2, EC 1.5.1.12
   Trans 4 Hydroxy L proline + NAD+ ⇌ L 1 Pyrroline 3 hydroxy 5 carboxylate + 2 H+ + NADH  (cytosol)

27. L-1-pyrroline-3-hydroxy-5-carboxylate dehydrogenase, EC 1.2.1.88, 1.5.1.12
   L 1 Pyrroline 3 hydroxy 5 carboxylate + 2 H2O + NAD+ → L erythro 4 Hydroxyglutamate + H+ + NADH  (cytosol)

28. PY5CCR
   L 1 Pyrroline 3 hydroxy 5 carboxylate + NADH + 2 H+ → Trans 4 Hydroxy L proline + NAD+  (cytosol)
   Genes: k141_88_49

29. PY5CCR2
   L 1 Pyrroline 3 hydroxy 5 carboxylate + NADPH + 2 H+ → Trans 4 Hydroxy L proline + NADP+  (cytosol)
   Genes: k141_88_49

Subsystem: Arginine and proline metabolism